Metabolic pathways - Afipia carboxidovorans OM5 (Mississippi) (part 4 of 7)
KEGG pathway oca01100
Organism: Afipia carboxidovorans OM5 (Mississippi) (Prokaryotes > Bacteria > Alphaproteobacteria > Afipia)
Projected from a reference pathway through KEGG orthologs, so not all of it need apply to this organism.

C5 isoprenoid biosynthesis, non-mevalonate pathway (module M00096, partly present):
7. 1-Hydroxy-2-methyl-2-butenyl 4-diphosphate <=> Isopentenyl diphosphate. 1-Hydroxy-2-methyl-2-butenyl 4-diphosphate + 2 Reduced ferredoxin + 2 H+ <=> Isopentenyl diphosphate + 2 Oxidized ferredoxin + H2O (R05884, EC 1.17.7.4). Catalysed by 4-hydroxy-3-methylbut-2-en-1-yl diphosphate reductase: ispH (OCAR_6667), ispH (OCAR_7331).
8. Isopentenyl diphosphate <=> Dimethylallyl diphosphate. Reaction R01123. No gene is listed for this step.

Photorespiration (module M00532, partly present):
1. D-Ribulose 1,5-bisphosphate <=> 2-Phosphoglycolate + 3-Phospho-D-glycerate. Reaction R03140. No gene is listed for this step.
2. 2-Phosphoglycolate <=> Glycolate. 2-Phosphoglycolate + H2O <=> Glycolate + Orthophosphate (R01334, EC 3.1.3.18). Catalysed by phosphoglycolate phosphatase: gph (OCAR_6530).
3. Glycolate + Oxygen <=> Glyoxylate + Hydrogen peroxide (R00475, EC 1.1.3.15). Catalysed by glycolate dehydrogenase FAD-linked subunit: glcD (OCAR_7283); glycolate dehydrogenase FAD-binding subunit: OCAR_7282; glycolate dehydrogenase iron-sulfur subunit: OCAR_7281.
4. Hydrogen peroxide => Oxygen. 2 Hydrogen peroxide <=> Oxygen + 2 H2O (R00009, EC 1.11.1.6). Catalysed by catalase: OCAR_4500.
5. From the product of step 3: Glyoxylate + L-Glutamate <=> 2-Oxoglutarate + Glycine. Glycine + 2-Oxoglutarate <=> Glyoxylate + L-Glutamate (R00372, EC 2.6.1.44). Catalysed by alanine-glyoxylate transaminase / serine-glyoxylate transaminase / serine-pyruvate transaminase: OCAR_6690, OCAR_6692.
Alternative to step 5: Glyoxylate <=> Glycine. L-Alanine + Glyoxylate <=> Pyruvate + Glycine (R00369, EC 2.6.1.44). Catalysed by alanine-glyoxylate transaminase / serine-glyoxylate transaminase / serine-pyruvate transaminase: OCAR_6690, OCAR_6692.
6. Glycine <=> L-Serine. 5,10-Methylenetetrahydrofolate + Glycine + H2O <=> Tetrahydrofolate + L-Serine (R00945, EC 2.1.2.1). Catalysed by glycine hydroxymethyltransferase: glyA (OCAR_5860).
7. L-Serine + Glyoxylate <=> Hydroxypyruvate + Glycine (R00588, EC 2.6.1.45). Catalysed by alanine-glyoxylate transaminase / serine-glyoxylate transaminase / serine-pyruvate transaminase: OCAR_6690, OCAR_6692.
8. Hydroxypyruvate <=> D-Glycerate. D-Glycerate + NAD+ <=> Hydroxypyruvate + NADH + H+ (R01388, EC 1.1.1.26). Catalysed by glyoxylate reductase: OCAR_4494.
9. D-Glycerate <=> 3-Phospho-D-glycerate. Reaction R01514. No gene is listed for this step.
10. From the product of step 7: Glycine <=> Ammonia. Reaction R01221 (gcvP, lpdA, gcvT, gcvH), as in step 4 of module M00621.

Pimeloyl-ACP biosynthesis, BioC-BioH pathway, malonyl-ACP => pimeloyl-ACP (module M00572, partly present):
1. Malonyl-[acyl-carrier protein] <=> Malonyl-[acp] methyl ester. Reaction R09543. No gene is listed for this step.
2. Malonyl-[acp] methyl ester <=> 3-Ketoglutaryl-[acp] methyl ester. Malonyl-[acp] methyl ester + Malonyl-[acyl-carrier protein] <=> 3-Ketoglutaryl-[acp] methyl ester + CO2 + Acyl-carrier protein (R10115, EC 2.3.1.179, 2.3.1.41). Catalysed by 3-oxoacyl-[acyl-carrier-protein] synthase I: OCAR_4498; 3-oxoacyl-[acyl-carrier-protein] synthase II: fabF, OCAR_6500, OCAR_6501.
3. 3-Ketoglutaryl-[acp] methyl ester <=> 3-Hydroxyglutaryl-[acp] methyl ester. 3-Ketoglutaryl-[acp] methyl ester + NADPH + H+ <=> 3-Hydroxyglutaryl-[acp] methyl ester + NADP+ (R10116, EC 1.1.1.100). Catalysed by 3-oxoacyl-[acyl-carrier protein] reductase: fabG, OCAR_7097.
4. 3-Hydroxyglutaryl-[acp] methyl ester <=> Enoylglutaryl-[acp] methyl ester. 3-Hydroxyglutaryl-[acp] methyl ester <=> Enoylglutaryl-[acp] methyl ester + H2O (R10117, EC 4.2.1.59). Catalysed by 3-hydroxyacyl-[acyl-carrier-protein] dehydratase: fabZ, OCAR_6499.
5. Enoylglutaryl-[acp] methyl ester <=> Glutaryl-[acp] methyl ester. Enoylglutaryl-[acp] methyl ester + NADPH + H+ <=> Glutaryl-[acp] methyl ester + NADP+ (R10118, EC 1.3.1.10). Catalysed by enoyl-[acyl-carrier protein] reductase I: OCAR_4499, OCAR_4866, OCAR_6903.
6. Glutaryl-[acp] methyl ester <=> 3-Ketopimeloyl-[acp] methyl ester. Glutaryl-[acp] methyl ester + Malonyl-[acyl-carrier protein] <=> 3-Ketopimeloyl-[acp] methyl ester + CO2 + Acyl-carrier protein (R10119, EC 2.3.1.179, 2.3.1.41). Catalysed by 3-oxoacyl-[acyl-carrier-protein] synthase I: OCAR_4498; 3-oxoacyl-[acyl-carrier-protein] synthase II: fabF, OCAR_6500, OCAR_6501.
7. 3-Ketopimeloyl-[acp] methyl ester <=> 3-Hydroxypimeloyl-[acp] methyl ester. 3-Ketopimeloyl-[acp] methyl ester + NADPH + H+ <=> 3-Hydroxypimeloyl-[acp] methyl ester + NADP+ (R10120, EC 1.1.1.100). Catalysed by 3-oxoacyl-[acyl-carrier protein] reductase: fabG, OCAR_7097.
8. 3-Hydroxypimeloyl-[acp] methyl ester <=> Enoylpimeloyl-[acp] methyl ester. 3-Hydroxypimeloyl-[acp] methyl ester <=> Enoylpimeloyl-[acp] methyl ester + H2O (R10121, EC 4.2.1.59). Catalysed by 3-hydroxyacyl-[acyl-carrier-protein] dehydratase: fabZ, OCAR_6499.
9. Enoylpimeloyl-[acp] methyl ester <=> Pimeloyl-[acyl-carrier protein] methyl ester. Enoylpimeloyl-[acp] methyl ester + NADPH + H+ <=> Pimeloyl-[acyl-carrier protein] methyl ester + NADP+ (R10122, EC 1.3.1.10). Catalysed by enoyl-[acyl-carrier protein] reductase I: OCAR_4499, OCAR_4866, OCAR_6903.
10. Pimeloyl-[acyl-carrier protein] methyl ester <=> Pimeloyl-[acyl-carrier protein]. Reaction R09725. No gene is listed for this step.

Formaldehyde assimilation, serine pathway (module M00346, partly present):
1. Glycine <=> L-Serine. Reaction R00945 (glyA), as in step 6 of module M00532.
2. L-Serine <=> Hydroxypyruvate. Reaction R00588 (OCAR_6690, OCAR_6692), as in step 7 of module M00532.
3. Hydroxypyruvate <=> D-Glycerate. Reaction R01388 (OCAR_4494), as in step 8 of module M00532.
4. D-Glycerate <=> 2-Phospho-D-glycerate. D-Glycerate + ATP <=> 2-Phospho-D-glycerate + ADP (R08572, EC 2.7.1.165). Catalysed by glycerate 2-kinase: OCAR_7443.
5. 2-Phospho-D-glycerate <=> Phosphoenolpyruvate. Reaction R00658 (eno), as in step 2 of module M00003.
6. Phosphoenolpyruvate <=> Oxaloacetate. Orthophosphate + Oxaloacetate <=> H2O + Phosphoenolpyruvate + CO2 (R00345, EC 4.1.1.31). Catalysed by phosphoenolpyruvate carboxylase: ppc (OCAR_5313).
7. Oxaloacetate <=> (S)-Malate. Reaction R00342 (OCAR_4581), as in step 10 of module M00009.
8. (S)-Malate <=> L-Malyl-CoA. Reaction R01256. No gene is listed for this step.
9. L-Malyl-CoA <=> Glyoxylate. Reaction R00473. No gene is listed for this step.
10. Glyoxylate <=> Glycine. Reaction R00588 (OCAR_6690, OCAR_6692), as in step 7 of module M00532.

Ubiquinone biosynthesis, O2-independent, prokaryotes, chorismate (+ polyprenyl-PP) => ubiquinol (module M00989, partly present):
1. Chorismate <=> 4-Hydroxybenzoate. Reaction R01302. No gene is listed for this step.
2. 4-Hydroxybenzoate + all-trans-Polyprenyl diphosphate <=> 4-Hydroxy-3-polyprenylbenzoate. all-trans-Polyprenyl diphosphate + 4-Hydroxybenzoate <=> 4-Hydroxy-3-polyprenylbenzoate + Diphosphate (R05000, EC 2.5.1.39). Catalysed by 4-hydroxybenzoate polyprenyltransferase: ubiA (OCAR_7258).
3. 4-Hydroxy-3-polyprenylbenzoate <=> 2-Polyprenylphenol. 2-Polyprenylphenol + CO2 <=> 4-Hydroxy-3-polyprenylbenzoate (R04985, EC 4.1.1.98). Catalysed by 4-hydroxy-3-polyprenylbenzoate decarboxylase: OCAR_5035; flavin prenyltransferase: OCAR_6029.
4. 2-Polyprenylphenol <=> 2-Polyprenyl-6-hydroxyphenol. 2-Polyprenylphenol + Prephenate + Acceptor <=> 2-Polyprenyl-6-hydroxyphenol + Phenylpyruvate + CO2 + Reduced acceptor (R13439, EC 1.97.1.15). Catalysed by 2-(all-trans-polyprenyl)phenol 6-hydroxylase (prephenate) UbiU: OCAR_5037; 2-(all-trans-polyprenyl)phenol 6-hydroxylase (prephenate) UbiV: OCAR_5038.
5. 2-Polyprenyl-6-hydroxyphenol <=> 2-Polyprenyl-6-methoxyphenol. 2-Polyprenyl-6-hydroxyphenol + S-Adenosyl-L-methionine <=> 2-Polyprenyl-6-methoxyphenol + S-Adenosyl-L-homocysteine (R08769, EC 2.1.1.222). Catalysed by 2-polyprenyl-6-hydroxyphenyl methylase / 3-demethylubiquinone-9 3-methyltransferase: ubiG (OCAR_4093).
6. 2-Polyprenyl-6-methoxyphenol <=> 2-Methoxy-6-all-trans-polyprenyl-1,4-benzoquinol. 2-Polyprenyl-6-methoxyphenol + Prephenate + Acceptor <=> 2-Methoxy-6-all-trans-polyprenyl-1,4-benzoquinol + Phenylpyruvate + CO2 + Reduced acceptor (R13440, EC 1.97.1.15). Catalysed by 2-(all-trans-polyprenyl)phenol 6-hydroxylase (prephenate) UbiU: OCAR_5037; 2-(all-trans-polyprenyl)phenol 6-hydroxylase (prephenate) UbiV: OCAR_5038.
7. 2-Methoxy-6-all-trans-polyprenyl-1,4-benzoquinol <=> 5-Methoxy-2-methyl-3-(all-trans-polyprenyl)benzene-1,4-diol. S-Adenosyl-L-methionine + 2-Methoxy-6-all-trans-polyprenyl-1,4-benzoquinol <=> S-Adenosyl-L-homocysteine + 5-Methoxy-2-methyl-3-(all-trans-polyprenyl)benzene-1,4-diol (R09737, EC 2.1.1.201). Catalysed by demethylmenaquinone methyltransferase / 2-methoxy-6-polyprenyl-1,4-benzoquinol methylase: ubiE (OCAR_4491).
8. 5-Methoxy-2-methyl-3-(all-trans-polyprenyl)benzene-1,4-diol <=> 3-Demethylubiquinol. 5-Methoxy-2-methyl-3-(all-trans-polyprenyl)benzene-1,4-diol + Prephenate + Acceptor <=> 3-Demethylubiquinol + Phenylpyruvate + CO2 + Reduced acceptor (R13441, EC 1.97.1.15). Catalysed by 2-(all-trans-polyprenyl)phenol 6-hydroxylase (prephenate) UbiU: OCAR_5037; 2-(all-trans-polyprenyl)phenol 6-hydroxylase (prephenate) UbiV: OCAR_5038.
9. 3-Demethylubiquinol <=> Ubiquinol. S-Adenosyl-L-methionine + 3-Demethylubiquinol <=> S-Adenosyl-L-homocysteine + Ubiquinol (R12657, EC 2.1.1.64). Catalysed by 2-polyprenyl-6-hydroxyphenyl methylase / 3-demethylubiquinone-9 3-methyltransferase: ubiG.

De novo pyrimidine biosynthesis, glutamine (+ PRPP) => UMP (module M00051, partly present):
1. L-Glutamine <=> Carbamoyl phosphate. 2 ATP + L-Glutamine + HCO3- + H2O <=> 2 ADP + Orthophosphate + L-Glutamate + Carbamoyl phosphate (R00575, EC 6.3.5.5). Catalysed by carbamoyl-phosphate synthase large subunit: carB (OCAR_5131); carbamoyl-phosphate synthase small subunit: carA (OCAR_5135).
2. Carbamoyl phosphate <=> N-Carbamoyl-L-aspartate. Carbamoyl phosphate + L-Aspartate <=> Orthophosphate + N-Carbamoyl-L-aspartate (R01397, EC 2.1.3.2). Catalysed by aspartate carbamoyltransferase catalytic subunit: pyrB (OCAR_5788).
3. N-Carbamoyl-L-aspartate <=> (S)-Dihydroorotate. (S)-Dihydroorotate + H2O <=> N-Carbamoyl-L-aspartate (R01993, EC 3.5.2.3). Catalysed by dihydroorotase: OCAR_5787, OCAR_6931.
4. (S)-Dihydroorotate <=> Orotate. (S)-Dihydroorotate + Quinone <=> Orotate + Hydroquinone (R01868, EC 1.3.5.2). Catalysed by dihydroorotate dehydrogenase: pyrD (OCAR_4674).
5. Orotate + 5-Phospho-alpha-D-ribose 1-diphosphate <=> Orotidine 5'-phosphate. Orotidine 5'-phosphate + Diphosphate <=> Orotate + 5-Phospho-alpha-D-ribose 1-diphosphate (R01870, EC 2.4.2.10). Catalysed by orotate phosphoribosyltransferase: pyrE (OCAR_7569).
6. Orotidine 5'-phosphate <=> UMP. Orotidine 5'-phosphate <=> UMP + CO2 (R00965, EC 4.1.1.23). Catalysed by orotidine-5'-phosphate decarboxylase: pyrF (OCAR_4421).

F420 biosynthesis, archaea (module M00378, partly present):
1. 5-Amino-6-(1-D-ribitylamino)uracil <=> 5-Amino-5-(4-hydroxybenzyl)-6-(D-ribitylimino)-5,6-dihydrouracil. 5-Amino-6-(1-D-ribitylamino)uracil + L-Tyrosine + S-Adenosyl-L-methionine <=> 5-Amino-5-(4-hydroxybenzyl)-6-(D-ribitylimino)-5,6-dihydrouracil + Iminoglycine + L-Methionine + 5'-Deoxyadenosine (R12161, EC 2.5.1.147). Catalysed by FO synthase: OCAR_5007.
2. 5-Amino-5-(4-hydroxybenzyl)-6-(D-ribitylimino)-5,6-dihydrouracil <=> 7,8-Didemethyl-8-hydroxy-5-deazariboflavin. 5-Amino-5-(4-hydroxybenzyl)-6-(D-ribitylimino)-5,6-dihydrouracil + S-Adenosyl-L-methionine <=> 7,8-Didemethyl-8-hydroxy-5-deazariboflavin + Ammonia + L-Methionine + 5'-Deoxyadenosine (R12162, EC 4.3.1.32). Catalysed by FO synthase: OCAR_5007.
3. New starting compound: (2S)-2-Phospholactate <=> (2S)-Lactyl-2-diphospho-5'-guanosine. (2S)-2-Phospholactate + GTP <=> (2S)-Lactyl-2-diphospho-5'-guanosine + Diphosphate (R09397, EC 2.7.7.68). Catalysed by 2-phospho-L-lactate/phosphoenolpyruvate guanylyltransferase: OCAR_5006.
4. (2S)-Lactyl-2-diphospho-5'-guanosine + 7,8-Didemethyl-8-hydroxy-5-deazariboflavin <=> Coenzyme F420-0. 7,8-Didemethyl-8-hydroxy-5-deazariboflavin + (2S)-Lactyl-2-diphospho-5'-guanosine <=> Coenzyme F420-0 + GMP (R09398, EC 2.7.8.28). Catalysed by LPPG:FO 2-phospho-L-lactate transferase: cofD (OCAR_5005).
5. Coenzyme F420-0 <=> Coenzyme F420-1. Coenzyme F420-0 + GTP + L-Glutamate <=> Coenzyme F420-1 + GDP + Orthophosphate (R09399, EC 6.3.2.31). Catalysed by coenzyme F420-0:L-glutamate ligase / coenzyme F420-1:gamma-L-glutamate ligase: OCAR_5004.
6. Coenzyme F420-1 <=> Coenzyme F420. Coenzyme F420-1 + GTP + L-Glutamate <=> Coenzyme F420 + GDP + Orthophosphate (R09400, EC 6.3.2.34). Catalysed by coenzyme F420-0:L-glutamate ligase / coenzyme F420-1:gamma-L-glutamate ligase: OCAR_5004.

Siroheme biosynthesis, glutamyl-tRNA => siroheme (module M00846, partly present):
1. L-Glutamyl-tRNA(Glu) <=> (S)-4-Amino-5-oxopentanoate. Reaction R04109. No gene is listed for this step.
2. (S)-4-Amino-5-oxopentanoate <=> 5-Aminolevulinate. Reaction R02272. No gene is listed for this step.
3. 5-Aminolevulinate <=> Porphobilinogen. Reaction R00036 (hemB), as in step 4 of module M00121.
4. Porphobilinogen <=> Hydroxymethylbilane. Reaction R00084 (hemC), as in step 5 of module M00121.
5. Hydroxymethylbilane <=> Uroporphyrinogen III. Reaction R03165 (hemD), as in step 6 of module M00121.
6. Uroporphyrinogen III <=> Precorrin 2. 2 S-Adenosyl-L-methionine + Uroporphyrinogen III <=> 2 S-Adenosyl-L-homocysteine + Precorrin 2 (R03194, EC 2.1.1.107). Catalysed by uroporphyrin-III C-methyltransferase / precorrin-2 dehydrogenase / sirohydrochlorin ferrochelatase: OCAR_6833, OCAR_7388.
7. Precorrin 2 <=> Sirohydrochlorin. Precorrin 2 + NAD+ <=> Sirohydrochlorin + NADH + H+ (R03947, EC 1.3.1.76). Catalysed by uroporphyrin-III C-methyltransferase / precorrin-2 dehydrogenase / sirohydrochlorin ferrochelatase: OCAR_6833, OCAR_7388.
8. Sirohydrochlorin <=> Siroheme. Siroheme + 2 H+ <=> Fe2+ + Sirohydrochlorin (R02864, EC 4.99.1.4). Catalysed by uroporphyrin-III C-methyltransferase / precorrin-2 dehydrogenase / sirohydrochlorin ferrochelatase: OCAR_6833, OCAR_7388.

Thiamine biosynthesis, prokaryotes, AIR (+ DXP/glycine) => TMP/TPP (module M00895, partly present):
1. Sulfur-carrier protein <=> Adenylyl-[sulfur-carrier protein]. Reaction R07459. No gene is listed for this step.
2. Adenylyl-[sulfur-carrier protein] <=> Thiocarboxy-[sulfur-carrier protein]. Reaction R07461. No gene is listed for this step.
3. New starting compound: Glycine <=> Iminoglycine. Glycine + Oxygen <=> Iminoglycine + Hydrogen peroxide (R07463, EC 1.4.3.19). Catalysed by glycine oxidase: OCAR_5034, thiO (OCAR_7028).
4. 1-Deoxy-D-xylulose 5-phosphate + Iminoglycine + Thiocarboxy-[sulfur-carrier protein] <=> 2-[(2R,5Z)-2-Carboxy-4-methylthiazol-5(2H)-ylidene]ethyl phosphate. 1-Deoxy-D-xylulose 5-phosphate + Iminoglycine + Thiocarboxy-[sulfur-carrier protein] <=> 2-[(2R,5Z)-2-Carboxy-4-methylthiazol-5(2H)-ylidene]ethyl phosphate + Sulfur-carrier protein + 2 H2O (R10247, EC 2.8.1.10). Catalysed by thiazole synthase: thiG (OCAR_7030).
5. 2-[(2R,5Z)-2-Carboxy-4-methylthiazol-5(2H)-ylidene]ethyl phosphate <=> 2-(2-Carboxy-4-methylthiazol-5-yl)ethyl phosphate. Reaction R09977. No gene is listed for this step.
6. New starting compound: Aminoimidazole ribotide <=> 4-Amino-2-methyl-5-(phosphooxymethyl)pyrimidine. Aminoimidazole ribotide + S-Adenosyl-L-methionine <=> 4-Amino-2-methyl-5-(phosphooxymethyl)pyrimidine + 5'-Deoxyadenosine + L-Methionine + Formate + CO (R03472, EC 4.1.99.17). Catalysed by phosphomethylpyrimidine synthase: thiC (OCAR_7033).
7. 4-Amino-2-methyl-5-(phosphooxymethyl)pyrimidine <=> 4-Amino-5-hydroxymethyl-2-methylpyrimidine diphosphate. ATP + 4-Amino-2-methyl-5-(phosphooxymethyl)pyrimidine <=> ADP + 4-Amino-5-hydroxymethyl-2-methylpyrimidine diphosphate (R04509, EC 2.7.4.7). Catalysed by hydroxymethylpyrimidine/phosphomethylpyrimidine kinase: thiD (OCAR_5343).
8. 4-Amino-5-hydroxymethyl-2-methylpyrimidine diphosphate + 2-(2-Carboxy-4-methylthiazol-5-yl)ethyl phosphate <=> Thiamin monophosphate. 4-Amino-5-hydroxymethyl-2-methylpyrimidine diphosphate + 2-(2-Carboxy-4-methylthiazol-5-yl)ethyl phosphate <=> Thiamin monophosphate + Diphosphate + CO2 (R10712, EC 2.5.1.3). Catalysed by thiamine-phosphate pyrophosphorylase: OCAR_7031, OCAR_7314.
9. Thiamin monophosphate <=> Thiamin diphosphate. ATP + Thiamin monophosphate <=> ADP + Thiamin diphosphate (R00617, EC 2.7.4.16). Catalysed by thiamine-monophosphate kinase: thiL (OCAR_5866).

Pyridoxal phosphate biosynthesis, erythrose-4P => pyridoxal-P (module M00124, partly present):
1. D-Erythrose 4-phosphate <=> 4-Phospho-D-erythronate. Reaction R01825. No gene is listed for this step.
2. 4-Phospho-D-erythronate <=> 2-Oxo-3-hydroxy-4-phosphobutanoate. Reaction R04210. No gene is listed for this step.
3. 2-Oxo-3-hydroxy-4-phosphobutanoate <=> O-Phospho-4-hydroxy-L-threonine. O-Phospho-4-hydroxy-L-threonine + 2-Oxoglutarate <=> 2-Oxo-3-hydroxy-4-phosphobutanoate + L-Glutamate (R05085, EC 2.6.1.52). Catalysed by phosphoserine aminotransferase: OCAR_7158.
4. O-Phospho-4-hydroxy-L-threonine <=> 2-Amino-3-oxo-4-phosphonooxybutyrate. O-Phospho-4-hydroxy-L-threonine + NAD+ <=> 2-Amino-3-oxo-4-phosphonooxybutyrate + NADH + H+ (R05681, EC 1.1.1.262). Catalysed by 4-hydroxythreonine-4-phosphate dehydrogenase: pdxA (OCAR_6357).
5. 2-Amino-3-oxo-4-phosphonooxybutyrate <=> 3-Amino-2-oxopropyl phosphate. 2-Amino-3-oxo-4-phosphonooxybutyrate <=> 3-Amino-2-oxopropyl phosphate + CO2 (R07406, EC 1.1.1.262). Catalysed by 4-hydroxythreonine-4-phosphate dehydrogenase: pdxA.
6. 3-Amino-2-oxopropyl phosphate <=> Pyridoxine phosphate. 3-Amino-2-oxopropyl phosphate + 1-Deoxy-D-xylulose 5-phosphate <=> Pyridoxine phosphate + Orthophosphate + 2 H2O (R05838, EC 2.6.99.2). Catalysed by pyridoxine 5-phosphate synthase: pdxJ (OCAR_5839).
7. Pyridoxine phosphate <=> Pyridoxal phosphate. Pyridoxine phosphate + Oxygen <=> Hydrogen peroxide + Pyridoxal phosphate (R00278, EC 1.4.3.5). Catalysed by pyridoxamine 5'-phosphate oxidase: pdxH (OCAR_6910).

Pantothenate biosynthesis, valine/L-aspartate => pantothenate (module M00119, partly present):
1. L-Valine <=> 3-Methyl-2-oxobutanoic acid. Reaction R01214 (OCAR_5218, ilvE), as in step 5 of module M00019.
2. 3-Methyl-2-oxobutanoic acid <=> 2-Dehydropantoate. 5,10-Methylenetetrahydrofolate + 3-Methyl-2-oxobutanoic acid + H2O <=> Tetrahydrofolate + 2-Dehydropantoate (R01226, EC 2.1.2.11). Catalysed by 3-methyl-2-oxobutanoate hydroxymethyltransferase: panB (OCAR_6388).
3. 2-Dehydropantoate <=> (R)-Pantoate. (R)-Pantoate + NADP+ <=> 2-Dehydropantoate + NADPH + H+ (R02472, EC 1.1.1.169). Catalysed by 2-dehydropantoate 2-reductase: panE2 (OCAR_5052), panE1 (OCAR_6559), panE (OCAR_7085).
4. New starting compound: L-Aspartate <=> beta-Alanine. Reaction R00489. No gene is listed for this step.
5. (R)-Pantoate + beta-Alanine <=> Pantothenate. ATP + (R)-Pantoate + beta-Alanine <=> AMP + Diphosphate + Pantothenate (R02473, EC 6.3.2.1). Catalysed by pantoate--beta-alanine ligase: panC (OCAR_5759).

Denitrification, nitrate => nitrogen (module M00529, partly present):
1. Nitrate <=> Nitrite. Reaction R00798 (OCAR_5043, narH, OCAR_6834, narI), as in step 1 of module M00531.
2. Nitrite <=> Nitric oxide. Nitric oxide + H2O + Ferricytochrome c <=> Nitrite + Ferrocytochrome c + H+ (R00783, EC 1.7.2.1). Catalysed by nitrite reductase (NO-forming): OCAR_5468, OCAR_7249. Alternatively: Nitric oxide + H2O + Oxidized azurin <=> Nitrite + Reduced azurin + H+ (R00785, EC 1.7.2.1). Catalysed by nitrite reductase (NO-forming): OCAR_5468, OCAR_7249.
3. Nitric oxide <=> Nitrous oxide. Reaction R00294. No gene is listed for this step.
4. Nitrous oxide <=> Nitrogen. Nitrogen + 2 Ferricytochrome c + H2O <=> Nitrous oxide + 2 Ferrocytochrome c + 2 H+ (R02804, EC 1.7.2.4). Catalysed by nitrous-oxide reductase: nosZ (OCAR_5030).

Trehalose biosynthesis, D-glucose-1P => trehalose (module M00565, partly present):
1. D-Glucose 1-phosphate <=> ADP-glucose. Reaction R00948. No gene is listed for this step.
2. ADP-glucose <=> Amylose. Reaction R02421. No gene is listed for this step.
3. Amylose <=> Starch. Reaction R02110 (glgB), as in step 5 of module M00854.
4. Starch <=> Maltodextrin. Starch + n H2O <=> (n+1) Maltodextrin (R11261, EC 3.2.1.68). Catalysed by isoamylase: glgX (OCAR_7066).
5. Maltodextrin <=> 1-alpha-D-[(1->4)-alpha-D-Glucosyl](n-1)-alpha-D-glucopyranoside (R01824, EC 5.4.99.15). Catalysed by (1->4)-alpha-D-glucan 1-alpha-D-glucosylmutase: treY (OCAR_7068).
6. 1-alpha-D-[(1->4)-alpha-D-Glucosyl](n-1)-alpha-D-glucopyranoside <=> alpha,alpha-Trehalose. 1-alpha-D-[(1->4)-alpha-D-Glucosyl](n-1)-alpha-D-glucopyranoside + H2O <=> alpha,alpha-Trehalose + Maltodextrin (R11256, EC 3.2.1.141). Catalysed by maltooligosyltrehalose trehalohydrolase: treZ (OCAR_7067).

Proline metabolism (module M00972, partly present):
1. L-Ornithine <=> L-Glutamate 5-semialdehyde. L-Ornithine + 2-Oxoglutarate <=> L-Glutamate 5-semialdehyde + L-Glutamate (R00667, EC 2.6.1.13). Catalysed by ornithine--oxo-acid transaminase: OCAR_6663.
2. L-Glutamate 5-semialdehyde <=> (S)-1-Pyrroline-5-carboxylate. L-Glutamate 5-semialdehyde <=> (S)-1-Pyrroline-5-carboxylate + H2O (R03314). Non-enzymatic.
3. (S)-1-Pyrroline-5-carboxylate <=> L-Proline. L-Proline + NAD+ <=> (S)-1-Pyrroline-5-carboxylate + NADH + H+ (R01248, EC 1.5.1.2). Catalysed by pyrroline-5-carboxylate reductase: proC. Alternatively: Reaction R01251 (proC), as in step 4 of module M00015.
4. L-Proline <=> (S)-1-Pyrroline-5-carboxylate. Reaction R01253 (OCAR_6758), as in step 1 of module M00970.

Methionine degradation (module M00035, partly present):
1. L-Methionine <=> S-Adenosyl-L-methionine. Orthophosphate + Diphosphate + S-Adenosyl-L-methionine <=> ATP + L-Methionine + H2O (R00177, EC 2.5.1.6). Catalysed by S-adenosylmethionine synthetase: metK (OCAR_5319).
2. S-Adenosyl-L-methionine <=> S-Adenosyl-L-homocysteine. S-Adenosyl-L-methionine + DNA cytosine <=> S-Adenosyl-L-homocysteine + 5-Methylcytosine in DNA (R04858, EC 2.1.1.37). Catalysed by DNA (cytosine-5)-methyltransferase 1: OCAR_4145, OCAR_4820, OCAR_5565.
3. S-Adenosyl-L-homocysteine <=> L-Homocysteine. S-Adenosyl-L-homocysteine + H2O <=> Adenosine + L-Homocysteine (R00192, EC 3.13.2.1). Catalysed by adenosylhomocysteinase: ahcY (OCAR_5321).
4. L-Serine + L-Homocysteine <=> L-Cystathionine. Reaction R01290. No gene is listed for this step.

CMP-KDO biosynthesis, ribulose-5P => CMP-KDO (module M00063, partly present):
1. D-Ribulose 5-phosphate <=> D-Arabinose 5-phosphate. D-Arabinose 5-phosphate <=> D-Ribulose 5-phosphate (R01530, EC 5.3.1.13). Catalysed by arabinose-5-phosphate isomerase: OCAR_4928.
2. D-Arabinose 5-phosphate <=> 3-Deoxy-D-manno-octulosonate 8-phosphate. 3-Deoxy-D-manno-octulosonate 8-phosphate + Orthophosphate <=> Phosphoenolpyruvate + D-Arabinose 5-phosphate + H2O (R03254, EC 2.5.1.55). Catalysed by 2-dehydro-3-deoxyphosphooctonate aldolase (KDO 8-P synthase): kdsA (OCAR_6296).
3. 3-Deoxy-D-manno-octulosonate 8-phosphate <=> 3-Deoxy-D-manno-octulosonate. Reaction R03350. No gene is listed for this step.
4. 3-Deoxy-D-manno-octulosonate <=> CMP-3-deoxy-D-manno-octulosonate. CTP + 3-Deoxy-D-manno-octulosonate <=> Diphosphate + CMP-3-deoxy-D-manno-octulosonate (R03351, EC 2.7.7.38). Catalysed by 3-deoxy-manno-octulosonate cytidylyltransferase (CMP-KDO synthetase): kdsB (OCAR_7435).

C1-unit interconversion, prokaryotes (module M00140, partly present):
1. Tetrahydrofolate <=> 5,10-Methylenetetrahydrofolate. Reaction R00945 (glyA), as in step 6 of module M00532.
2. 5,10-Methylenetetrahydrofolate <=> 5,10-Methenyltetrahydrofolate. 5,10-Methylenetetrahydrofolate + NADP+ <=> 5,10-Methenyltetrahydrofolate + NADPH (R01220, EC 1.5.1.5). Catalysed by methylenetetrahydrofolate dehydrogenase (NADP+) / methenyltetrahydrofolate cyclohydrolase: OCAR_4309.
3. 5,10-Methenyltetrahydrofolate <=> 10-Formyltetrahydrofolate. 5,10-Methenyltetrahydrofolate + H2O <=> 10-Formyltetrahydrofolate + H+ (R01655, EC 3.5.4.9). Catalysed by methylenetetrahydrofolate dehydrogenase (NADP+) / methenyltetrahydrofolate cyclohydrolase: OCAR_4309.
4. 10-Formyltetrahydrofolate <=> Tetrahydrofolate. Reaction R00943. No gene is listed for this step.

Isoleucine biosynthesis, pyruvate => 2-oxobutanoate (module M00535, partly present):
1. Pyruvate <=> (R)-2-Methylmalate. Reaction R07399. No gene is listed for this step.
2. (R)-2-Methylmalate <=> 2-Methylmaleate. (R)-2-Methylmalate <=> 2-Methylmaleate + H2O (R03896, EC 4.2.1.35). Catalysed by 3-isopropylmalate/(R)-2-methylmalate dehydratase large subunit: leuC; 3-isopropylmalate/(R)-2-methylmalate dehydratase small subunit: leuD.
3. 2-Methylmaleate <=> D-erythro-3-Methylmalate. 2-Methylmaleate + H2O <=> D-erythro-3-Methylmalate (R03898, EC 4.2.1.35). Catalysed by 3-isopropylmalate/(R)-2-methylmalate dehydratase large subunit: leuC; 3-isopropylmalate/(R)-2-methylmalate dehydratase small subunit: leuD.
4. D-erythro-3-Methylmalate <=> 2-Oxobutanoate. 2-Oxobutanoate + CO2 + NADH + H+ <=> D-erythro-3-Methylmalate + NAD+ (R00994, EC 1.1.1.85). Catalysed by 3-isopropylmalate dehydrogenase: leuB.

Thiamine salvage pathway, HMP/HET => TMP (module M00899, partly present):
1. 5-(2-Hydroxyethyl)-4-methylthiazole <=> 4-Methyl-5-(2-phosphooxyethyl)thiazole. Reaction R04448. No gene is listed for this step.
2. New starting compound: 4-Amino-5-hydroxymethyl-2-methylpyrimidine <=> 4-Amino-2-methyl-5-(phosphooxymethyl)pyrimidine. ATP + 4-Amino-5-hydroxymethyl-2-methylpyrimidine <=> ADP + 4-Amino-2-methyl-5-(phosphooxymethyl)pyrimidine (R03471, EC 2.7.1.49). Catalysed by hydroxymethylpyrimidine/phosphomethylpyrimidine kinase: thiD.
3. 4-Amino-2-methyl-5-(phosphooxymethyl)pyrimidine <=> 4-Amino-5-hydroxymethyl-2-methylpyrimidine diphosphate. Reaction R04509 (thiD), as in step 7 of module M00895.
4. 4-Amino-5-hydroxymethyl-2-methylpyrimidine diphosphate + 4-Methyl-5-(2-phosphooxyethyl)thiazole <=> Thiamin monophosphate. 4-Amino-5-hydroxymethyl-2-methylpyrimidine diphosphate + 4-Methyl-5-(2-phosphooxyethyl)thiazole <=> Diphosphate + Thiamin monophosphate (R03223, EC 2.5.1.3). Catalysed by thiamine-phosphate pyrophosphorylase: OCAR_7031, OCAR_7314.

UDP-MurNAc biosynthesis, anhMurNAc => UDP-MurNAc (module M00996, partly present):
1. 1,6-Anhydro-N-acetyl-beta-muramate <=> N-Acetylmuramic acid 6-phosphate. ATP + 1,6-Anhydro-N-acetyl-beta-muramate + H2O <=> ADP + N-Acetylmuramic acid 6-phosphate (R12755, EC 2.7.1.170). Catalysed by anhydro-N-acetylmuramic acid kinase: anmK (OCAR_5996).
2. N-Acetylmuramic acid 6-phosphate <=> N-Acetylmuramate. Reaction R11785. No gene is listed for this step.
3. N-Acetylmuramate <=> N-Acetylmuramic acid alpha-1-phosphate. N-Acetylmuramate + ATP <=> N-Acetylmuramic acid alpha-1-phosphate + ADP (R11024, EC 2.7.1.221). Catalysed by N-acetylmuramate 1-kinase: OCAR_4486.
4. N-Acetylmuramic acid alpha-1-phosphate <=> UDP-N-acetylmuramate. N-Acetylmuramic acid alpha-1-phosphate + UTP <=> UDP-N-acetylmuramate + Diphosphate (R11025, EC 2.7.7.99). Catalysed by N-acetyl-alpha-D-muramate 1-phosphate uridylyltransferase: OCAR_4484.

C10-C20 isoprenoid biosynthesis, bacteria (module M00364, partly present):
1. Dimethylallyl diphosphate + Isopentenyl diphosphate <=> Geranyl diphosphate. Dimethylallyl diphosphate + Isopentenyl diphosphate <=> Diphosphate + Geranyl diphosphate (R01658, EC 2.5.1.1). Catalysed by farnesyl diphosphate synthase: OCAR_4116.
2. Geranyl diphosphate + Isopentenyl diphosphate <=> trans,trans-Farnesyl diphosphate. Geranyl diphosphate + Isopentenyl diphosphate <=> Diphosphate + trans,trans-Farnesyl diphosphate (R02003, EC 2.5.1.10). Catalysed by farnesyl diphosphate synthase: OCAR_4116.
3. trans,trans-Farnesyl diphosphate + Isopentenyl diphosphate <=> Geranylgeranyl diphosphate. Reaction R02061. No gene is listed for this step.

Polyamine biosynthesis, arginine => agmatine => putrescine => spermidine (module M00133, partly present):
1. L-Arginine <=> Agmatine. Reaction R00566. No gene is listed for this step.
2. Agmatine <=> Putrescine. Reaction R01157. No gene is listed for this step.
3. New starting compound: S-Adenosyl-L-methionine <=> S-Adenosylmethioninamine. S-Adenosyl-L-methionine + H+ <=> S-Adenosylmethioninamine + CO2 (R00178, EC 4.1.1.50). Catalysed by S-adenosylmethionine decarboxylase: OCAR_6022.
4. S-Adenosylmethioninamine + Putrescine <=> Spermidine. S-Adenosylmethioninamine + Putrescine <=> 5'-Methylthioadenosine + Spermidine (R01920, EC 2.5.1.16). Catalysed by spermidine synthase: speE (OCAR_6021).

GABA biosynthesis, eukaryotes, putrescine => GABA (module M00135, partly present):
1. Putrescine <=> N-Acetylputrescine. Reaction R01156. No gene is listed for this step.
2. N-Acetylputrescine <=> N4-Acetylaminobutanal. N-Acetylputrescine + H2O + Oxygen <=> N4-Acetylaminobutanal + Ammonia + Hydrogen peroxide (R04025, EC 1.4.3.4). Catalysed by monoamine oxidase: OCAR_4306.
3. N4-Acetylaminobutanal <=> 4-Acetamidobutanoate. N4-Acetylaminobutanal + NAD+ + H2O <=> 4-Acetamidobutanoate + NADH + H+ (R05050, EC 1.2.1.3). Catalysed by aldehyde dehydrogenase (NAD+): OCAR_5100.
4. 4-Acetamidobutanoate <=> 4-Aminobutanoate. Reaction R01987. No gene is listed for this step.

Glycogen degradation, glycogen => glucose-6P (module M00855, partly present):
1. Starch <=> D-Glucose 1-phosphate. Starch + Orthophosphate <=> Amylose + D-Glucose 1-phosphate (R02111, EC 2.4.1.1). Catalysed by glycogen phosphorylase: OCAR_4453; 4-alpha-glucanotransferase: malQ (OCAR_7061).
2. D-Glucose 1-phosphate <=> D-Glucose 6-phosphate (R08639, EC 5.4.2.2). Catalysed by phosphomannomutase / phosphoglucomutase: OCAR_7560.

GDP-DDmanHep biosynthesis, sedoheptulose-7P => GDP-DDmanHep (module M01028, partly present):
1. Sedoheptulose 7-phosphate <=> D-glycero-alpha-D-manno-Heptose 7-phosphate (R09769, EC 5.3.1.28). Catalysed by D-sedoheptulose 7-phosphate isomerase: gmhA.
2. D-glycero-alpha-D-manno-Heptose 7-phosphate <=> D-glycero-alpha-D-manno-Heptose 1,7-bisphosphate. Reaction R09770. No gene is listed for this step.
3. D-glycero-alpha-D-manno-Heptose 1,7-bisphosphate <=> D-glycero-alpha-D-manno-Heptose 1-phosphate. D-glycero-alpha-D-manno-Heptose 1,7-bisphosphate + H2O <=> D-glycero-alpha-D-manno-Heptose 1-phosphate + Orthophosphate (R09771, EC 3.1.3.83). Catalysed by D-glycero-D-manno-heptose 1,7-bisphosphate phosphatase: OCAR_5331.
4. D-glycero-alpha-D-manno-Heptose 1-phosphate <=> GDP-D-glycero-alpha-D-manno-heptose. Reaction R09772. No gene is listed for this step.

Further reactions:
(25R)-3alpha,7alpha,12alpha-Trihydroxy-5beta-cholestan-26-oyl-CoA <=> (25S)-3alpha,7alpha,12alpha-Trihydroxy-5beta-cholestan-26-oyl-CoA (R08734, EC 5.1.99.4). Catalysed by alpha-methylacyl-CoA racemase: OCAR_6070.
(25R)-3alpha,7alpha-Dihydroxy-5beta-cholestanoyl-CoA <=> (25S)-3alpha,7alpha-Dihydroxy-5beta-cholestanoyl-CoA (R08739, EC 5.1.99.4). Catalysed by alpha-methylacyl-CoA racemase: OCAR_6070.
3-Hydroxypropionyl-CoA <=> Propenoyl-CoA. 3-Hydroxypropionyl-CoA <=> Propenoyl-CoA + H2O (R03045, EC 4.2.1.17). Catalysed by 3-hydroxyacyl-CoA dehydrogenase / enoyl-CoA hydratase / 3-hydroxybutyryl-CoA epimerase: OCAR_5223.
Propenoyl-CoA <=> Propanoyl-CoA. Propanoyl-CoA + NADP+ <=> Propenoyl-CoA + NADPH + H+ (R00919, EC 1.3.1.-). Catalysed by acrylyl-CoA reductase (NADPH): OCAR_6940.
(S)-Methylmalonyl-CoA <=> (R)-Methylmalonyl-CoA. (R)-Methylmalonyl-CoA <=> (S)-Methylmalonyl-CoA (R02765, EC 5.1.99.1). Catalysed by methylmalonyl-CoA/ethylmalonyl-CoA epimerase: mce (OCAR_5939).
